Alanine, aspartate and glutamate metabolism in Pseudomonas fulva 12-X
Subsystem of KBase model GCF_000213805.1, a genome-scale metabolic model of Pseudomonas fulva 12-X. It holds 17 reactions and 35 genes.
The model file names no subsystems; reactions are grouped by the subsystem or pathway that their identifiers have in BiGG, VMH, KEGG or MetaCyc, so a group may be only a fragment of its pathway.

- L-Alanine + Glyoxalate <-> Pyruvate + Glycine in the cytosol. L-Alanine:glyoxylate aminotransferase (EC 2.6.1.44), encoded by PSEFU_RS10050. KEGG R00369.
- 2 H2O + NAD + 1-Pyrroline-5-carboxylate <-> NADH + L-Glutamate + H+ in the cytosol. (S)-1-pyrroline-5-carboxylate:NAD+ oxidoreductase (EC 1.5.1.12), encoded by PSEFU_RS07820. KEGG R00707.
- L-Glutamine + D-fructose-6-phosphate <-> L-Glutamate + D-Glucosamine phosphate in the cytosol. L-glutamine:D-fructose-6-phosphate isomerase (deaminating) (EC 2.6.1.16), encoded by PSEFU_RS22385. KEGG R00768.
- H2O + NAD + L-Glutamate <-> NADH + NH3 + 2-Oxoglutarate + H+ in the cytosol. L-Glutamate:NAD+ oxidoreductase (deaminating) (EC 1.4.1.2, 1.4.1.3, 1.4.1.4), encoded by PSEFU_RS09255. KEGG R00243.
- 2-Oxoglutarate + GABA <-> L-Glutamate + 4-Oxobutanoate in the cytosol. 4-Aminobutanoate:2-oxoglutarate aminotransferase (EC 2.6.1.19), encoded by PSEFU_RS05535 and PSEFU_RS00185 and PSEFU_RS01110 and PSEFU_RS06420. KEGG R01648.
- ATP + NH3 + L-Glutamate -> ADP + Phosphate + L-Glutamine + H+ in the cytosol. L-Glutamate:ammonia ligase (ADP-forming) (EC 6.3.1.2), encoded by (PSEFU_RS07070 and PSEFU_RS01820) or PSEFU_RS19505. KEGG R00253.
- H2O + ATP + L-Aspartate + L-Glutamine -> PPi + AMP + L-Glutamate + 2 H+ + L-Asparagine in the cytosol. L-aspartate:L-glutamine amido-ligase (AMP-forming) (EC 6.3.5.4), encoded by PSEFU_RS10650 and PSEFU_RS09875. KEGG R00578.
- H2O + NADP + L-Glutamate <-> NADPH + NH3 + 2-Oxoglutarate + H+ in the cytosol. L-Glutamate:NADP+ oxidoreductase (deaminating) (EC 1.4.1.3, 1.4.1.4), encoded by PSEFU_RS18635. KEGG R00248.
- 2-Oxoglutarate + L-Aspartate <-> L-Glutamate + Oxaloacetate in the cytosol. L-Aspartate:2-oxoglutarate aminotransferase (EC 2.6.1.1), encoded by PSEFU_RS15860 and PSEFU_RS02735 and PSEFU_RS14005 and PSEFU_RS10705 and PSEFU_RS13520 and PSEFU_RS03545 and PSEFU_RS03970 and PSEFU_RS11060 and PSEFU_RS13445. KEGG R00355.
- NADP + 2 L-Glutamate <-> NADPH + 2-Oxoglutarate + L-Glutamine + H+ in the cytosol. L-Glutamate:NADP+ oxidoreductase (transaminating) (EC 1.4.1.13), encoded by PSEFU_RS04940 and PSEFU_RS02155 and PSEFU_RS02160. KEGG R00114.
- H2O + L-Glutamine -> NH3 + L-Glutamate in the cytosol. L-Glutamine amidohydrolase (EC 3.5.1.2, 3.5.1.38, 6.3.5.4), encoded by PSEFU_RS22035. KEGG R00256.
- H2O + L-Asparagine -> NH3 + L-Aspartate in the cytosol. L-Asparagine amidohydrolase (EC 3.5.1.1, 3.5.1.38), encoded by PSEFU_RS22025. KEGG R00485.
- H2O + O2 + L-Aspartate -> NH3 + H2O2 + Oxaloacetate in the cytosol. L-Aspartic acid:oxygen oxidoreductase (deaminating) (EC 1.4.3.16, 1.4.3.2), encoded by PSEFU_RS16235. KEGG R00357.
- ATP + L-Aspartate + Citrulline <-> PPi + AMP + 2 H+ + L-Argininosuccinate in the cytosol. L-Citrulline:L-aspartate ligase (AMP-forming) (EC 6.3.4.5), encoded by PSEFU_RS06760. KEGG R01954.
- L-Argininosuccinate <-> L-Arginine + Fumarate in the cytosol. 2-(Nomega-L-arginino)succinate arginine-lyase (fumarate-forming) (EC 4.3.2.1), encoded by PSEFU_RS01990. KEGG R01086.
- L-Aspartate <-> NH3 + Fumarate in the cytosol. L-Aspartate ammonia-lyase (EC 3.5.1.38, 4.3.1.1), encoded by PSEFU_RS22000. KEGG R00490.
- H2O + NADP + 4-Oxobutanoate -> NADPH + Succinate + 2 H+ in the cytosol. Succinate-semialdehyde:NADP+ oxidoreductase (EC 1.2.1.16, 1.2.1.79), encoded by PSEFU_RS18775 and PSEFU_RS05520 and PSEFU_RS00480. KEGG R00714.

Genes: PSEFU_RS18775, PSEFU_RS05520, PSEFU_RS00480, PSEFU_RS16235, PSEFU_RS10650, PSEFU_RS09875, PSEFU_RS01990, PSEFU_RS10050, PSEFU_RS22385, PSEFU_RS07820, PSEFU_RS09255, PSEFU_RS05535, PSEFU_RS00185, PSEFU_RS01110, PSEFU_RS06420, PSEFU_RS07070, PSEFU_RS01820, PSEFU_RS19505, PSEFU_RS22035, PSEFU_RS18635, PSEFU_RS15860, PSEFU_RS02735, PSEFU_RS14005, PSEFU_RS10705, PSEFU_RS13520, PSEFU_RS03545, PSEFU_RS03970, PSEFU_RS11060, PSEFU_RS13445, PSEFU_RS06760, PSEFU_RS04940, PSEFU_RS02155, PSEFU_RS02160, PSEFU_RS22025, PSEFU_RS22000